One subsystem of 1167_or_mb1_mdr_rdr_dp_mb2_lib_bz_fix (JorgeAEP/JorgeEspejel_MasterThesis), a genome-scale metabolic model of an organism or community that the file does not name: 3 reactions and 2 genes.
The model file names no subsystems; reactions are grouped by the subsystem or pathway that their identifiers have in BiGG, VMH, KEGG or MetaCyc, so a group may be only a fragment of its pathway.

reaction | equation | compartment | EC | gene rule | PMID
Pyridoxamine-pyruvic transaminase | Pyridoxamine + Pyruvate <=> L-Alanine + Pyridoxal | cytosol | - | - | -
Pyridoxine:NADP+ 4-oxidoreductase | H+ + NADPH + Pyridoxal => NADP+ + Pyridoxine | cytosol | 1.1.1.65 | BDLOJB_04824 | -
Pyridoxine oxidase | O2 + Pyridoxine => Hydrogen peroxide + Pyridoxal | cytosol | 1.1.3.12, 1.4.3.5 | BDLOJB_00727 | -

Subsystem: Vitamin B6 metabolism